Glycolysis in Helicobacter pylori 26695
Subsystem of OptFlux repository model iIT341, a genome-scale metabolic model of Helicobacter pylori 26695. It holds 11 reactions and 15 genes.

reaction | equation | compartment | EC | gene rule | PMID
ENO: enolase | D-Glycerate 2-phosphate ⇌ H2O + Phosphoenolpyruvate | cytosol | 4.2.1.11 | HP0154 | -
FBA: fructose-bisphosphate aldolase | D-Fructose 1,6-bisphosphate ⇌ Dihydroxyacetone phosphate + Glyceraldehyde 3-phosphate | cytosol | 4.1.2.13 | HP0176 | -
TPI: triose-phosphate isomerase | Dihydroxyacetone phosphate ⇌ Glyceraldehyde 3-phosphate | cytosol | 5.3.1.1 | HP0194 | -
GAPD: glyceraldehyde-3-phosphate dehydrogenase | Glyceraldehyde 3-phosphate + Nicotinamide adenine dinucleotide + Phosphate ⇌ 3-Phospho-D-glyceroyl phosphate + H+ + Nicotinamide adenine dinucleotide - reduced | cytosol | 1.2.1.12 | HP0921 or HP1346 | -
PGK: phosphoglycerate kinase | 3-Phospho-D-glycerate + ATP ⇌ 3-Phospho-D-glyceroyl phosphate + ADP | cytosol | 2.7.2.3 | HP1345 | -
FBP: fructose-bisphosphatase | D-Fructose 1,6-bisphosphate + H2O → D-Fructose 6-phosphate + Phosphate | cytosol | 3.1.3.11 | HP1385 | -
PGI: glucose-6-phosphate isomerase | D-Glucose 6-phosphate ⇌ D-Fructose 6-phosphate | cytosol | 5.3.1.9 | HP1166 | -
HEX1: hexokinase (D-glucose:ATP) | ATP + D-Glucose → ADP + D-Glucose 6-phosphate + H+ | cytosol | 2.7.1.1 | HP1103 | -
PDH2: pyruvate dehydrogenase - FMN dependent | Coenzyme A + FMN + H+ + Pyruvate → Acetyl-CoA + CO2 + Reduced FMN | cytosol | 1.2.7.1 | (HP1108) and (HP1109) and (HP1110) and (HP1111) | -
PGM: phosphoglycerate mutase | D-Glycerate 2-phosphate ⇌ 3-Phospho-D-glycerate | cytosol | 5.4.2.1 | HP0974 | -
PPS: phosphoenolpyruvate synthase | ATP + H2O + Pyruvate → AMP + 2 H+ + Phosphoenolpyruvate + Phosphate | cytosol | 2.7.9.2 | HP0121 | -